Triacylglycerol Degradation TG(20:0/18:0/20:1(11Z)) (SMP0013493, PW014357)

Organism: Arabidopsis thaliana
Category: Metabolite Pathway / Metabolic

Summary:
In higher plants, the primary seed storage reserve is triacylglycerol rather than carbohydrates. Thus, triacylglycerol degradation is an important pathway from which plants obtain energy for growth. First, triacylglycerol lipase, an enzyme localized to the oil body (storage vacuole) membrane, catalyzes the conversion of a triglyceride into a 1,2-diglyceride. Second, the predicted enzyme diglyceride lipase (coloured orange in the image) is theorized to catalyze the conversion of a 1,2-diglyceride iinto a 2-acylglycerol. Third, a 2-acylglycerol is spontaneously converted into a 1-monoglyceride. Fourth, acylhydrolase catalyzes the conversion of a 1-monoglyceride into glycerol. Fifth, glycerol kinase catalyzes the conversion of glycerol into glycerol 3-phosphate. Sixth, glycerol-3-phosphate dehydrogenase (coloured dark green in the image), localized to the mitochondrial inner membrane, catalyzes the conversion of glycerol 3-phosphate into glycerone phosphate.

Proteins:
glycerol kinase (NHO1, Q9M8L4); acylhydrolase (DSEL, O49523); glycerol 3-phosphate transporter (?, Z0Z000); glycerol-3-phosphate dehydrogenase (SDP6, Q9SS48); diglyceride lipase (?, Z0Z000); triacylglycerol lipase (SDP1, Q9LZA6)

Metabolites:
11Z-Eicosenoic acid; Adenosine diphosphate; Adenosine triphosphate; Arachidic acid; DG(20:0/18:0/0:0); Glycerol; Glycerol 3-phosphate; Glycerone phosphate; Hydrogen Ion; MG(0:0/18:0/0:0); MG(18:0/0:0/0:0); Stearic acid; TG(20:0/18:0/20:1(11Z)); Water; an electron-transfer quinone; electron-transfer quinol

Steps:
1. Water + TG(20:0/18:0/20:1(11Z)) => DG(20:0/18:0/0:0) + Hydrogen Ion + 11Z-Eicosenoic acid; catalyst: triacylglycerol lipase (SDP1); EC 3.1.1.3
2. DG(20:0/18:0/0:0) + Water => Arachidic acid + Hydrogen Ion + MG(0:0/18:0/0:0); catalyst: diglyceride lipase (?); EC 3.1.1.34/3.1.1.79
3. MG(0:0/18:0/0:0) => MG(18:0/0:0/0:0); spontaneous
4. Water + MG(18:0/0:0/0:0) => Glycerol + Stearic acid + Hydrogen Ion; catalyst: acylhydrolase (DSEL); EC 3.1.1.23
5. Glycerol + Adenosine triphosphate <=> Adenosine diphosphate + Hydrogen Ion + Glycerol 3-phosphate; catalyst: glycerol kinase (NHO1); EC 2.7.1.30
6. Transport: Glycerol 3-phosphate [Cytosol] => Glycerol 3-phosphate [Mitochondrial Inner Membrane]; transporter: glycerol 3-phosphate transporter (?)
7. Glycerol 3-phosphate + an electron-transfer quinone => Glycerone phosphate + electron-transfer quinol; catalyst: glycerol-3-phosphate dehydrogenase (SDP6); EC 1.1.5.3

Linked pathways:
diacylglycerol and triacylglycerol biosynthesis via TG(20:0/18:0/20:1(11Z))

References:
PMID 22303259, PMID 21477884, PMID 14756771, PMID 12586344, PMID 11130712, PMID 27862469, PMID 11130713